Drug metabolism - cytochrome P450 in Staphylococcus aureus subsp. aureus MW2
Subsystem of 196620.5 (emmamglass/PATHGENN), a genome-scale metabolic model of Staphylococcus aureus subsp. aureus MW2. It holds 4 reactions and 5 genes.
The model file names no subsystems; reactions are grouped by the subsystem or pathway that their identifiers have in BiGG, VMH, KEGG or MetaCyc, so a group may be only a fragment of its pathway.
Identifiers like bals:HWV54_06770 are KEGG genes, often of other species, which seem to stand in for this genome's matching genes.

1. 2-phenyl-1,3-propanediol monocarbamate:NAD+ oxidoreductase (rxn11834_c), EC 1.1.1.1
   2-Phenyl-1,3-propanediol monocarbamate + NAD ⇌ 3-Carbamoyl-2-phenylpropionaldehyde + NADH + H+  (cytosol)
   Genes: bals:HWV54_06770 or reh:H16_B1699 or sah:SaurJH1_0643

2. 4-hydroxy-5-phenyltetrahydro-1,3-oxazin-2-one:NAD+ oxidoreductase (rxn11838_c), EC 1.1.1.1
   4-Hydroxy-5-phenyltetrahydro-1,3-oxazin-2-one + NAD → 5-Phenyl-1,3-oxazinane-2,4-dione + NADH + H+  (cytosol)
   Genes: bals:HWV54_06770 or reh:H16_B1699 or sah:SaurJH1_0643

3. alcophosphamide:NAD+ oxidoreductase (rxn11809_c), EC 1.1.1.1
   Aldophosphamide + NADH + H+ ⇌ Alcophosphamide + NAD  (cytosol)
   Genes: bals:HWV54_06770 or reh:H16_B1699 or sah:SaurJH1_0643

4. 4-Glutathionyl Cyclophosphamide Hydrolase (rxn11808_c), EC 2.5.1.18
   GSH + Aldophosphamide ⇌ 4-Glutathionyl cyclophosphamide + H2O  (cytosol)
   Genes: sas:SAS0873 or abs:AZOBR_p1130155